Gut microbiome atlas model msp_0581: Aminoacyl-tRNA biosynthesis
Organism: Firmicutes bacterium CAG:212 / [Clostridium] sp. 2789STDY5834871 (metagenomic species pangenome msp_0581)
18 reactions.
The model file names no subsystems; reactions are grouped by the subsystem or pathway that their identifiers have in BiGG, VMH, KEGG or MetaCyc, so a group may be only a fragment of its pathway.

1. L-Tyrosine:tRNA(Tyr) ligase (AMP-forming) (rxn06280), EC 6.1.1.1
   ATP + H+ + L-Tyrosine + tRNA(Tyr) -> PPi + AMP + L-Tyrosyl-tRNA(Tyr)  (cytosol)

2. L-Alanine:tRNA(Ala) ligase (AMP-forming) (rxn06300), EC 6.1.1.7
   ATP + L-Alanine + H+ + tRNA(Ala) -> PPi + AMP + L-Alanyl-tRNA  (cytosol)

3. L-Arginine:tRNA(Arg) ligase (AMP-forming) (rxn06432), EC 6.1.1.19
   ATP + L-Arginine + H+ + tRNA(Arg) -> PPi + AMP + L-Arginyl-tRNA  (cytosol)

4. L-Asparagine:tRNA(Asn) ligase (AMP-forming) (rxn06434), EC 6.1.1.22
   ATP + H+ + L-Asparagine + tRNA(Asn) -> PPi + AMP + Asn-tRNA(Asn)  (cytosol)

5. L-Cysteine:tRNA(Cys) ligase (AMP-forming) (rxn06435), EC 6.1.1.16
   ATP + H+ + L-Cysteine + tRNA(Cys) -> PPi + AMP + L-Cysteinyl-tRNA(Cys)  (cytosol)

6. L-Glutamine:tRNA(Gln) ligase (AMP-forming) (rxn06437), EC 6.1.1.18
   ATP + L-Glutamine + H+ + tRNA(Gln) -> PPi + AMP + Gln-tRNA(Gln)  (cytosol)

7. Glycine:tRNA(Gly) ligase (AMP-forming) (rxn06438), EC 6.1.1.14
   ATP + Glycine + H+ + tRNA(Gly) -> PPi + AMP + Glycyl-tRNA(Gly)  (cytosol)

8. L-Histidine:tRNA(His) ligase (AMP-forming) (rxn06439), EC 6.1.1.21
   ATP + H+ + L-Histidine + tRNA(His) -> PPi + AMP + L-Histidyl-tRNA(His)  (cytosol)

9. L-Isoleucine:tRNA(Ile) ligase (AMP-forming) (rxn06440), EC 6.1.1.5
   ATP + H+ + L-Isoleucine + tRNA(Ile) -> PPi + AMP + L-Isoleucyl-tRNA(Ile)  (cytosol)

10. L-Leucine:tRNA(Leu) ligase (AMP-forming) (rxn06441), EC 6.1.1.4
   ATP + H+ + L-Leucine + tRNA(Leu) -> PPi + AMP + L-Leucyl-tRNA  (cytosol)

11. L-Methionine:tRNAMet ligase (AMP-forming) (rxn06443), EC 6.1.1.10
   ATP + L-Methionine + H+ + tRNA(Met) -> PPi + AMP + L-Methionyl-tRNA  (cytosol)

12. L-Phenylalanine:tRNA(Ala) ligase (AMP-forming) (rxn06444), EC 6.1.1.20
   ATP + L-Phenylalanine + H+ + tRNA(Phe) -> PPi + AMP + L-Phenylalanyl-tRNA(Phe)  (cytosol)

13. L-Proline:tRNA(Pro) ligase (AMP-forming) (rxn06445), EC 6.1.1.15
   ATP + H+ + L-Proline + tRNA(Pro) -> PPi + AMP + L-Prolyl-tRNA(Pro)  (cytosol)

14. L-Serine:tRNA(Ser) ligase (AMP-forming) (rxn06446), EC 6.1.1.11
   ATP + L-Serine + tRNA(Ser) -> PPi + AMP + L-Seryl-tRNA(Ser)  (cytosol)

15. L-Threonine:tRNA(Thr) ligase (AMP-forming) (rxn06447), EC 6.1.1.3
   ATP + L-Threonine + tRNA(Thr) -> PPi + AMP + L-Threonyl-tRNA(Thr)  (cytosol)

16. L-Tryptophan -tRNA(Trp) ligase (AMP-forming) (rxn06448), EC 6.1.1.2
   ATP + L-Tryptophan + H+ + tRNA(Trp) -> PPi + AMP + L-Tryptophanyl-tRNA(Trp)  (cytosol)

17. L-Valine:tRNAVal ligase (AMP-forming) (rxn06449), EC 6.1.1.9
   ATP + H+ + L-Valine + tRNA(Val) -> PPi + AMP + L-Valyl-tRNA(Val)  (cytosol)

18. L-Aspartate:tRNA(Asp) ligase (AMP-forming) (rxn06936), EC 6.1.1.12, 6.1.1.23
   ATP + L-Aspartate + H+ + tRNA(Asp) -> PPi + AMP + L-Aspartyl-tRNA(Asp)  (cytosol)